KBase model GCF_000006685.1: Streptomycin biosynthesis
Organism: Chlamydia muridarum str. Nigg
4 reactions.
The model file names no subsystems; reactions are grouped by the subsystem or pathway that their identifiers have in BiGG, VMH, KEGG or MetaCyc, so a group may be only a fragment of its pathway.

reaction | equation | compartment | EC | gene rule | PMID
rxn01675_c0: dTTP:alpha-D-glucose-1-phosphate thymidylyltransferase | Glucose-1-phosphate + TTP => PPi + dTDPglucose | cytosol | 2.7.7.24 | - | -
rxn01997_c0: dTDPglucose 4,6-hydro-lyase | dTDPglucose => H2O + dTDP-4-oxo-6-deoxy-D-glucose | cytosol | 4.2.1.46 | - | -
rxn02000_c0: dTDP-4-dehydro-6-deoxy-D-glucose 3,5-epimerase | dTDP-4-oxo-6-deoxy-D-glucose => dTDP-4-oxo-L-rhamnose | cytosol | 5.1.3.13 | - | -
rxn02003_c0: dTDP-6-deoxy-L-mannose:NADP+ 4-oxidoreductase | NADPH + H+ + dTDP-4-oxo-L-rhamnose => NADP + dTDP-rhamnose | cytosol | 1.1.1.133 | - | -